One subsystem of Prokaryote_Universal (emmamglass/reconstructor), a genome-scale metabolic model of an organism or community that the file does not name: 12 reactions.
The model file names no subsystems; reactions are grouped by the subsystem or pathway that their identifiers have in BiGG, VMH, KEGG or MetaCyc, so a group may be only a fragment of its pathway.

1. RXN-11975
   H2O + 5 NADPH + Acetyl-CoA + 3 H+ + 9 Malonyl-CoA → 5 NADP + 10 CoA + 9 CO2 + 3,5,7,9,11,13,15,17,19-nonaoxoicosanoate  (cytosol)

2. RXN-11977
   3 H+ + 3,5,7,9,11,13,15,17,19-nonaoxoicosanoate → 3 H2O + CO2 + (3R,4aR,12bR)-3,4a,7,8-tetrahydroxy-3-methyl-2,4,5,12b-tetrahydrotetraphene-1,6-dione  (cytosol)

3. rxn42765_c
   3 NADPH + O2 + 4 H+ + 3,5,7,9,11,13,15,17,19-nonaoxoicosanoate → 5 H2O + 3 NADP + CO2 + (3R,4aR,12bR)-3,4a,7,8-tetrahydroxy-3-methyl-2,4,5,12b-tetrahydrotetraphene-1,6-dione  (cytosol)

4. rxn47158_c
   H2O + 9 H+ + 10 Malonyl-CoA ⇌ 10 CoA + 10 CO2 + 3,5,7,9,11,13,15,17,19-nonaoxoicosanoate  (cytosol)

5. Prejadomycin Monooxygenase/Dehydratase
   O2 + H+ + 2,3-Dehydro-UWM6 + NADH-P-OR-NOP ⇌ 2 H2O + 8-methyltetraphene-1,5,6,11,12-pentol + NAD(P)+  (cytosol)

6. RXN-11983
   O2 + 8-methyltetraphene-1,5,6,11,12-pentol → H2O2 + Dehydrorabelomycin  (cytosol)

7. RXN-11984
   O2 + Dehydrorabelomycin → H+ + 3-(2-formyl-6-hydroxy-4-methylphenyl)-8-hydroxy-1,4-dioxonaphthalene-2-carboxylate  (cytosol)

8. jadomycin A synthase
   L-Isoleucine + 3-(2-formyl-6-hydroxy-4-methylphenyl)-8-hydroxy-1,4-dioxonaphthalene-2-carboxylate → H2O + CO2 + H+ + (3aS)-jadomycin A  (cytosol)

9. RXN-11995
   (3aS)-jadomycin A + Ndp-L-Digitoxose ⇌ Jadomycin B + Nucleoside-Diphosphates  (cytosol)

10. rxn46065_c
   (3aS)-jadomycin A + dTDP-beta-L-digitoxose ⇌ dTDP + Jadomycin B  (cytosol)

11. Prejadomycin Monooxygenase/Dehydratase
   NADPH + O2 + H+ + 2,3-Dehydro-UWM6 → 2 H2O + NADP + 8-methyltetraphene-1,5,6,11,12-pentol  (cytosol)

12. Prejadomycin Monooxygenase/Dehydratase
   NADH + O2 + H+ + 2,3-Dehydro-UWM6 → 2 H2O + NAD + 8-methyltetraphene-1,5,6,11,12-pentol  (cytosol)

Subsystem: jadomycin biosynthesis